One subsystem of Path2Models BMID000000141919, a genome-scale metabolic model of Ralstonia pickettii (strain 12J): 6 reactions and 10 genes.
The model assigns no subsystems; reactions are grouped by the KEGG pathway of their KEGG reaction, so a group may be only a fragment of its pathway. Arrows are two-way because the pipeline did not curate directions.

1. Urea amidohydrolase, EC 3.5.1.5
   2 H(+) + urea + H2O ⇌ CO(2) + 2 NH4(+)  (intracellular)
   Genes: Rpic_2184 or Rpic_2185 or Rpic_2187 or MetaCyc_GH94_2214_MONOMER or MetaCyc_GH94_2215_MONOMER or MetaCyc_GH94_2217_MONOMER

2. urea-1-carboxylate amidohydrolase, EC 3.5.1.54
   3 H(+) + urea-1-carboxylate + H2O ⇌ 2 CO(2) + 2 NH4(+)  (intracellular)
   Genes: MetaCyc_GH94_2410_MONOMER or MetaCyc_GH94_2409_MONOMER

3. 4-(ethylamino)-2-hydroxy-6-(isopropylamino)-1,3,5-triazine ethylaminohydrolase, EC 3.5.99.3
   H2O + 4-amino-6-chloro-1,3,5-triazin-2-ol ⇌ 2 H(+) + ammelide + Cl(-)  (intracellular)
   Genes: Rpic_2259

4. Atrazine chlorohydrolase, EC 3.8.1.8
   H2O + atrazine ⇌ H(+) + 4-ethylamino-6-isopropylamino-1,3,5-triazin-2-ol + Cl(-)  (intracellular)
   Genes: MetaCyc_GH94_2290_MONOMER

5. 4-(Ethylamino)-2-hydroxy-6-(isopropylamino)-1,3,5-triazine ethylaminohydrolase, EC 3.5.99.3
   H(+) + 4-ethylamino-6-isopropylamino-1,3,5-triazin-2-ol + H2O ⇌ N-isopropylammelide + ethylamine  (intracellular)
   Genes: Rpic_2259 or MetaCyc_GH94_2290_MONOMER

6. N-Isopropylammelide isopropylaminohydrolase, EC 3.5.99.4
   H(+) + N-isopropylammelide + H2O ⇌ cyanuric acid + isopropylaminium  (intracellular)

Subsystem: Atrazine degradation